Glycerophospholipid metabolism in Enterococcus faecalis B878
Subsystem of AGORA2 Enterococcus faecalis B878, a genome-scale metabolic model of Enterococcus faecalis B878, version 2.01. It holds 155 reactions and 22 genes.

- 14-methyl-hexa-decanoyl-ACP + Coenzyme A ⇌ acyl carrier protein + fa12coa,Anteiso-C17:0 CoA Anteisoheptadecanoyl-CoA in the cytosol. 14-methyl-hexa-decanoyl-ACP[acyl-carrier-protein] transferase (EC 2.3.1.180), encoded by SAY_RS16485.
- 2-methylbutanoyl-CoA(4-) + acyl carrier protein ⇌ 2-methylbutanoyl-ACP,2-methylbutyryl-ACP + Coenzyme A in the cytosol. 2-methylbutanoyl-CoA[acyl-carrier-protein] transferase (EC 2.3.1.180), encoded by SAY_RS16485.
- 12-methyl-tetra-decanoyl-ACP + Coenzyme A ⇌ acyl carrier protein + fa4coa,Anteiso-C15:0 CoA Anteisopentadecanoyl-CoA in the cytosol. 12-methyl-tetra-decanoyl-ACP[acyl-carrier-protein] transferase (EC 2.3.1.180), encoded by SAY_RS16485.
- acyl carrier protein + isobutyryl-CoA(4-) ⇌ 2-methylpropionyl-ACP,isobutyryl-ACP + Coenzyme A in the cytosol. 2-methylpropionyl-CoA[acyl-carrier-protein] transferase (EC 2.3.1.180), encoded by SAY_RS16485.
- 14-methyl-pentadecanoyl-ACP + Coenzyme A ⇌ acyl carrier protein + fa6coa,Iso-C16:0 CoA Isohexadecanoyl-CoA in the cytosol. 14-methyl-pentadecanoyl-ACP[acyl-carrier-protein] transferase (EC 2.3.1.180), encoded by SAY_RS16485.
- 15-methyl-hexa-decanoyl-ACP + Coenzyme A ⇌ acyl carrier protein + fa11coa, Iso-C17:0 CoA Isoheptadecanoyl-CoA in the cytosol. 15-methyl-hexa-decanoyl-ACP[acyl-carrier-protein] transferase (EC 2.3.1.180), encoded by SAY_RS16485.
- 13-methyl-tetra-decanoyl-ACP + Coenzyme A ⇌ acyl carrier protein + fa3coa,Iso-C15:0 CoA Isopentadecanoyl-CoA in the cytosol. 13-methyl-tetra-decanoyl-ACP[acyl-carrier-protein] transferase (EC 2.3.1.180), encoded by SAY_RS16485.
- 12-methyl-tridecanoyl-ACP + Coenzyme A ⇌ acyl carrier protein + fa1coa,Iso-C14:0 CoA Isotetradecanoyl-CoA in the cytosol. 12-methyl-tridecanoyl-ACP[acyl-carrier-protein] transferase (EC 2.3.1.180), encoded by SAY_RS16485.
- acyl carrier protein + Isovaleryl-CoA ⇌ 3-methylbutanoyl-ACP,isovaleryl-ACP + Coenzyme A in the cytosol. 3-methylbutanoyl-CoA[acyl-carrier-protein] transferase (EC 2.3.1.180), encoded by SAY_RS16485.
- Coenzyme A + Palmitoyl-ACP (n-C16:0ACP) ⇌ acyl carrier protein + Palmitoyl-CoA (n-C16:0CoA) in the cytosol. hexadecanoyl-ACP[acyl-carrier-protein] transferase (EC 2.3.1.180), encoded by SAY_RS16485.
- Coenzyme A + Octadecanoyl-ACP (n-C18:0ACP) ⇌ acyl carrier protein + Stearoyl-CoA (n-C18:0CoA) in the cytosol. stearyl-ACP[acyl-carrier-protein] transferase (EC 2.3.1.180), encoded by SAY_RS16485.
- Coenzyme A + Myristoyl-ACP (n-C14:0ACP) ⇌ acyl carrier protein + Tetradecanoyl-CoA (n-C14:0CoA) in the cytosol. tetradecanoyl-ACP[acyl-carrier-protein] transferase (EC 2.3.1.180), encoded by SAY_RS16485.
- 1-tetradecanoyl-sn-glycerol 3-phosphate + Tetradecanoyl-CoA (n-C14:0CoA) → Coenzyme A + 1,2-ditetradecanoyl-sn-glycerol 3-phosphate in the cytosol. myristoyl-1-acylglycerol-3-phosphate O-acyltransferase (EC 2.3.1.51), encoded by SAY_RS15585.
- CTP + proton + 1,2-ditetradecanoyl-sn-glycerol 3-phosphate → CDP-1,2-ditetradecanoylglycerol + Diphosphate in the cytosol. CDP-diacylglycerol synthetase (n-C14:0) (EC 2.7.7.41), encoded by SAY_RS14585.
- CDP-1,2-ditetradecanoylglycerol + Glycerol 3-phosphate → CMP + proton + Phosphatidylglycerophosphate (ditetradecanoyl, n-C14:0) in the cytosol. Phosphatidylglycerol synthase (n-C14:0) (EC 2.7.8.5), encoded by SAY_RS17575.
- 1-octadecanoyl-sn-glycerol 3-phosphate + Stearoyl-CoA (n-C18:0CoA) → Coenzyme A + 1,2-dioctadecanoyl-sn-glycerol 3-phosphate in the cytosol. stearoyl-1-acylglycerol-3-phosphate O-acyltransferase (EC 2.3.1.51), encoded by SAY_RS15585.
- CTP + proton + 1,2-dioctadecanoyl-sn-glycerol 3-phosphate → CDP-1,2-dioctadecanoylglycerol + Diphosphate in the cytosol. CDP-diacylglycerol synthetase (n-C18:0) (EC 2.7.7.41), encoded by SAY_RS14585.
- CDP-1,2-dioctadecanoylglycerol + Glycerol 3-phosphate → CMP + proton + Phosphatidylglycerophosphate (dioctadecanoyl, n-C18:0) in the cytosol. Phosphatidylglycerol synthase (n-C18:0) (EC 2.7.8.5), encoded by SAY_RS17575.
- Water + Phosphatidylglycerophosphate (dioctadecanoyl, n-C18:0) → Phosphatidylglycerol (dioctadecanoyl, n-C18:0) + hydrogenphosphate in the cytosol. phosphatidylglycerol phosphate phosphatase (n-C18:0) (EC 3.1.3.27), no gene assigned.
- 2 Phosphatidylglycerol (dioctadecanoyl, n-C18:0) ⇌ cardiolipin (tetraoctadecanoyl, n-C18:0) + Glycerol in the cytosol. stearoyl-cardiolipin synthase (EC 2.7.8.-), encoded by SAY_RS05810 or SAY_RS10585.
- 2 Phosphatidylglycerol (ditetradecanoyl, n-C14:0) ⇌ cardiolipin (tetratetradecanoyl, n-C14:0) + Glycerol in the cytosol. myristoyl-cardiolipin synthase (EC 2.7.8.-), encoded by SAY_RS10585 or SAY_RS05810.
- 2 Phosphatidylglycerol (dihexadecanoyl, n-C16:0) ⇌ cardiolipin (tetrahexadecanoyl, n-C16:0) + Glycerol in the cytosol. palmitoyl-cardiolipin synthase (EC 2.7.8.-), encoded by SAY_RS05810 or SAY_RS10585.
- 2 Phosphatidylglycerol (12-methyl-tetradecanoyl, anteiso-C15) ⇌ cardiolipin (12-methyl-tetradecanoyl, anteiso-C15) + Glycerol in the cytosol. anteisopentadecanoyl-cardiolipin synthase (EC 2.7.8.-), encoded by SAY_RS10585 or SAY_RS05810.
- 2 Phosphatidylglycerol (14-methyl-hexadecanoyl, anteiso-C17) ⇌ cardiolipin (14-methyl-hexadecanoyl, anteiso-C17) + Glycerol in the cytosol. anteisoheptadecanoyl-cardiolipin synthase (EC 2.7.8.-), encoded by SAY_RS05810 or SAY_RS10585.
- 2 Phosphatidylglycerol (12-methyltridecanoyl, iso-C14) ⇌ cardiolipin (12-methyl-tridecanoyl, iso-C14) + Glycerol in the cytosol. isotetradecanoyl-cardiolipin synthase (EC 2.7.8.-), encoded by SAY_RS10585 or SAY_RS05810.
- 2 Phosphatidylglycerol (13-methyltetradecanoyl, iso-C15) ⇌ cardiolipin (13-methyl-tetradecanoyl, iso-C15) + Glycerol in the cytosol. isopentadecanoyl-cardiolipin synthase (EC 2.7.8.-), encoded by SAY_RS05810 or SAY_RS10585.
- 2 Phosphatidylglycerol (14-methylpentadecanoyl, iso-C16) ⇌ cardiolipin (14-methyl-pentadecanoyl, iso-C16) + Glycerol in the cytosol. isohexadecanoyl-cardiolipin synthase (EC 2.7.8.-), encoded by SAY_RS10585 or SAY_RS05810.
- 2 Phosphatidylglycerol (15-methyl-hexadecanoyl, iso-C17) ⇌ cardiolipin (15-methyl-hexadecanoyl, iso-C17) + Glycerol in the cytosol. isoheptadecanoyl-cardiolipin synthase (EC 2.7.8.-), encoded by SAY_RS10585 or SAY_RS05810.
- Glycerol + Nicotinamide adenine dinucleotide → glycerone + proton + Nicotinamide adenine dinucleotide - reduced in the cytosol. Glycerol dehydrogenase (EC 1.1.1.6), encoded by SAY_RS09390 or SAY_RS17550 or SAY_RS07040.
- ATP + Glycerol → ADP + Glycerol 3-phosphate + proton in the cytosol. Glycerol Kinase (EC 2.7.1.30), encoded by SAY_RS12090.
- Dodecanoyl-ACP (n-C12:0ACP) + Glycerol 3-phosphate → 1-acyl-sn-glycerol 3-phosphate(2-) + acyl carrier protein in the cytosol. glycerol-3-phosphate acyltransferase (C12:0) (EC 2.3.1.15), encoded by SAY_RS10740 and SAY_RS17415.
- 1-acyl-sn-glycerol 3-phosphate(2-) + Dodecanoyl-ACP (n-C12:0ACP) → acyl carrier protein + 1,2-didodecanoyl-sn-glycerol 3-phosphate in the cytosol. 1-tetradecanoyl-sn-glycerol 3-phosphate O-acyltransferase (n-C12:0) (EC 2.3.1.51), encoded by SAY_RS15585.
- CTP + proton + 1,2-didodecanoyl-sn-glycerol 3-phosphate → CDP-1,2-didodecanoylglycerol + Diphosphate in the cytosol. CDP-diacylglycerol synthetase (n-C12:0) (EC 2.7.7.41), encoded by SAY_RS14585.
- CDP-1,2-didodecanoylglycerol + Glycerol 3-phosphate → CMP + proton + Phosphatidylglycerophosphate (didodecanoyl, n-C12:0) in the cytosol. Phosphatidylglycerol synthase (n-C12:0) (EC 2.7.8.5), encoded by SAY_RS17575.
- 1-acyl-sn-glycerol 3-phosphate(2-) + Water → laurate + Glycerol 3-phosphate + proton in the cytosol. Lysophospholipase L1 (2-acylglycerophosphotidate, n-C12:0) (EC 3.1.1.5), encoded by SAY_RS18750.
- Glycerol 3-phosphate + Myristoyl-ACP (n-C14:0ACP) → 1-tetradecanoyl-sn-glycerol 3-phosphate + acyl carrier protein in the cytosol. glycerol-3-phosphate acyltransferase (C14:0) (EC 2.3.1.15), encoded by SAY_RS17415 and SAY_RS10740.
- 1-tetradecanoyl-sn-glycerol 3-phosphate + Myristoyl-ACP (n-C14:0ACP) → acyl carrier protein + 1,2-ditetradecanoyl-sn-glycerol 3-phosphate in the cytosol. 1-tetradecanoyl-sn-glycerol 3-phosphate O-acyltransferase (n-C14:0) (EC 2.3.1.51), encoded by SAY_RS15585.
- 1-tetradecanoyl-sn-glycerol 3-phosphate + Water → Glycerol 3-phosphate + proton + tetradecanoate (n-C14:0) in the cytosol. Lysophospholipase L1 (2-acylglycerophosphotidate, n-C14:0) (EC 3.1.1.5), encoded by SAY_RS18750.
- Glycerol 3-phosphate + cis-tetradec-7-enoyl-[acyl-carrier protein] (n-C14:1) → 1-tetradec-7-enoyl-sn-glycerol 3-phosphate + acyl carrier protein in the cytosol. glycerol-3-phosphate acyltransferase (C14:1) (EC 2.3.1.15), encoded by SAY_RS10740 and SAY_RS17415.
- 1-tetradec-7-enoyl-sn-glycerol 3-phosphate + cis-tetradec-7-enoyl-[acyl-carrier protein] (n-C14:1) → acyl carrier protein + 1,2-ditetradec-7-enoyl-sn-glycerol 3-phosphate in the cytosol. 1-tetradec-7-enoyl-sn-glycerol 3-phosphate O-acyltransferase (n-C14:1) (EC 2.3.1.51), encoded by SAY_RS15585.
- CTP + proton + 1,2-ditetradec-7-enoyl-sn-glycerol 3-phosphate → CDP-1,2-ditetradec-7-enoylglycerol + Diphosphate in the cytosol. CDP-diacylglycerol synthetase (n-C14:1) (EC 2.7.7.41), encoded by SAY_RS14585.
- CDP-1,2-ditetradec-7-enoylglycerol + Glycerol 3-phosphate → CMP + proton + Phosphatidylglycerophosphate (ditetradec-7-enoyl, n-C14:1) in the cytosol. Phosphatidylglycerol synthase (n-C14:1) (EC 2.7.8.5), encoded by SAY_RS17575.
- 1-tetradec-7-enoyl-sn-glycerol 3-phosphate + Water → Glycerol 3-phosphate + proton + tetradecenoate (n-C14:1) in the cytosol. Lysophospholipase L1 (2-acylglycerophosphotidate, n-C14:1) (EC 3.1.1.5), encoded by SAY_RS18750.
- Glycerol 3-phosphate + Palmitoyl-ACP (n-C16:0ACP) → 1-hexadecanoyl-sn-glycerol 3-phosphate + acyl carrier protein in the cytosol. glycerol-3-phosphate acyltransferase (C16:0) (EC 2.3.1.15), encoded by SAY_RS17415 and SAY_RS10740.
- 1-hexadecanoyl-sn-glycerol 3-phosphate + Palmitoyl-CoA (n-C16:0CoA) → Coenzyme A + 1,2-dihexadecanoyl-sn-glycerol 3-phosphate in the cytosol. palmitoyl-1-acylglycerol-3-phosphate O-acyltransferase (EC 2.3.1.51), encoded by SAY_RS15585.
- CTP + proton + 1,2-dihexadecanoyl-sn-glycerol 3-phosphate → CDP-1,2-dihexadecanoylglycerol + Diphosphate in the cytosol. CDP-diacylglycerol synthetase (n-C16:0) (EC 2.7.7.41), encoded by SAY_RS14585.
- CDP-1,2-dihexadecanoylglycerol + Glycerol 3-phosphate → CMP + proton + Phosphatidylglycerophosphate (dihexadecanoyl, n-C16:0) in the cytosol. Phosphatidylglycerol synthase (n-C16:0) (EC 2.7.8.5), encoded by SAY_RS17575.
- 1-hexadecanoyl-sn-glycerol 3-phosphate + Palmitoyl-ACP (n-C16:0ACP) → acyl carrier protein + 1,2-dihexadecanoyl-sn-glycerol 3-phosphate in the cytosol. 1-hexadecanoyl-sn-glycerol 3-phosphate O-acyltransferase (n-C16:0) (EC 2.3.1.51), encoded by SAY_RS15585.
- 1-hexadecanoyl-sn-glycerol 3-phosphate + Water → Glycerol 3-phosphate + proton + Hexadecanoate (n-C16:0) in the cytosol. Lysophospholipase L1 (2-acylglycerophosphotidate, n-C16:0) (EC 3.1.1.5), encoded by SAY_RS18750.
- Glycerol 3-phosphate + cis-hexadec-9-enoyl-[acyl-carrier protein] (n-C16:1) → 1-hexadec-9-enoyl-sn-glycerol 3-phosphate + acyl carrier protein in the cytosol. glycerol-3-phosphate acyltransferase (C16:1) (EC 2.3.1.15), encoded by SAY_RS10740 and SAY_RS17415.
- 1-hexadec-9-enoyl-sn-glycerol 3-phosphate + cis-hexadec-9-enoyl-[acyl-carrier protein] (n-C16:1) → acyl carrier protein + 1,2-dihexadec-9-enoyl-sn-glycerol 3-phosphate in the cytosol. 1-hexadec-7-enoyl-sn-glycerol 3-phosphate O-acyltransferase (n-C16:1) (EC 2.3.1.51), encoded by SAY_RS15585.
- CTP + proton + 1,2-dihexadec-9-enoyl-sn-glycerol 3-phosphate → CDP-1,2-dihexadec-9-enoylglycerol + Diphosphate in the cytosol. CDP-diacylglycerol synthetase (n-C16:1) (EC 2.7.7.41), encoded by SAY_RS14585.
- CDP-1,2-dihexadec-9-enoylglycerol + Glycerol 3-phosphate → CMP + proton + Phosphatidylglycerophosphate (dihexadec-9-enoyl, n-C16:1) in the cytosol. Phosphatidylglycerol synthase (n-C16:1) (EC 2.7.8.5), encoded by SAY_RS17575.
- 1-hexadec-9-enoyl-sn-glycerol 3-phosphate + Water → Glycerol 3-phosphate + proton + Hexadecenoate (n-C16:1) in the cytosol. Lysophospholipase L1 (2-acylglycerophosphotidate, n-C16:1) (EC 3.1.1.5), encoded by SAY_RS18750.
- Glycerol 3-phosphate + Octadecanoyl-ACP (n-C18:0ACP) → 1-octadecanoyl-sn-glycerol 3-phosphate + acyl carrier protein in the cytosol. glycerol-3-phosphate acyltransferase (C18:0) (EC 2.3.1.15), encoded by SAY_RS17415 and SAY_RS10740.
- 1-octadecanoyl-sn-glycerol 3-phosphate + Octadecanoyl-ACP (n-C18:0ACP) → acyl carrier protein + 1,2-dioctadecanoyl-sn-glycerol 3-phosphate in the cytosol. 1-octadecanoyl-sn-glycerol 3-phosphate O-acyltransferase (n-C18:0) (EC 2.3.1.51), encoded by SAY_RS15585.
- Water + 1,2-dioctadecanoyl-sn-glycerol 3-phosphate → 1,2-Diacyl-sn-glycerol (dioctadecanoyl, n-C18:0) + hydrogenphosphate in the cytosol. Phosphatidate phosphatase (n-C18:0) (EC 3.1.3.4), no gene assigned.
- 1,2-Diacyl-sn-glycerol (dioctadecanoyl, n-C18:0) + ATP → ADP + proton + 1,2-dioctadecanoyl-sn-glycerol 3-phosphate in the cytosol. diacylglycerol kinase (n-C18:0) (EC 2.7.1.107), encoded by SAY_RS14185.
- 1-octadecanoyl-sn-glycerol 3-phosphate + Water → Glycerol 3-phosphate + proton + octadecanoate (n-C18:0) in the cytosol. Lysophospholipase L1 (2-acylglycerophosphotidate, n-C18:0) (EC 3.1.1.5), encoded by SAY_RS18750.
- Glycerol 3-phosphate + cis-octadec-11-enoyl-[acyl-carrier protein] (n-C18:1) → 1-octadec-11-enoyl-sn-glycerol 3-phosphate + acyl carrier protein in the cytosol. glycerol-3-phosphate acyltransferase (C18:1) (EC 2.3.1.15), encoded by SAY_RS10740 and SAY_RS17415.
- 1-octadec-11-enoyl-sn-glycerol 3-phosphate + cis-octadec-11-enoyl-[acyl-carrier protein] (n-C18:1) → acyl carrier protein + 1,2-dioctadec-11-enoyl-sn-glycerol 3-phosphate in the cytosol. 1-octadec-7-enoyl-sn-glycerol 3-phosphate O-acyltransferase (n-C18:1) (EC 2.3.1.51), encoded by SAY_RS15585.
- CTP + proton + 1,2-dioctadec-11-enoyl-sn-glycerol 3-phosphate → CDP-1,2-dioctadec-11-enoylglycerol + Diphosphate in the cytosol. CDP-diacylglycerol synthetase (n-C18:1) (EC 2.7.7.41), encoded by SAY_RS14585.
- CDP-1,2-dioctadec-11-enoylglycerol + Glycerol 3-phosphate → CMP + proton + Phosphatidylglycerophosphate (dioctadec-11-enoyl, n-C18:1) in the cytosol. Phosphatidylglycerol synthase (n-C18:1) (EC 2.7.8.5), encoded by SAY_RS17575.
- 1-octadec-11-enoyl-sn-glycerol 3-phosphate + Water → Glycerol 3-phosphate + proton + octadecenoate (n-C18:1) in the cytosol. Lysophospholipase L1 (2-acylglycerophosphotidate, n-C18:1) (EC 3.1.1.5), encoded by SAY_RS18750.
- fa4coa,Anteiso-C15:0 CoA Anteisopentadecanoyl-CoA + Glycerol 3-phosphate + proton → 1-anteisopentadecanoyl-sn-glycerol 3-phosphate (12-methyl-tetradecanoyl, anteiso-C15) + Coenzyme A in the cytosol. anteisopentadecanoyl-glycerol-3-phosphate O-acyltransferase (EC 2.3.1.15), encoded by SAY_RS10740 and SAY_RS17415.
- 1-anteisopentadecanoyl-sn-glycerol 3-phosphate (12-methyl-tetradecanoyl, anteiso-C15) + fa4coa,Anteiso-C15:0 CoA Anteisopentadecanoyl-CoA → Coenzyme A + proton + 1,2-dianteisopentadecanoyl-sn-glycerol 3-phosphate (12-methyl-tetradecanoyl, anteiso-C15) in the cytosol. anteisopentadecanoyl-1-acylglycerol-3-phosphate O-acyltransferase (EC 2.3.1.51), encoded by SAY_RS15585.
- CTP + proton + 1,2-dianteisopentadecanoyl-sn-glycerol 3-phosphate (12-methyl-tetradecanoyl, anteiso-C15) → CDP-1,2-dianteisopentadecanoylglycerol (12-methyl-tetradecanoyl, anteiso-C15) + Diphosphate in the cytosol. anteisopentadecanoyl-phosphatidate cytidylyltransferase (EC 2.7.7.41), encoded by SAY_RS14585.
- CDP-1,2-dianteisopentadecanoylglycerol (12-methyl-tetradecanoyl, anteiso-C15) + Glycerol 3-phosphate → CMP + proton + Phosphatidylglycerophosphate (12-methyl-tetradecanoyl, anteiso-C15) in the cytosol. anteisopentadecanoyl-CDPdiacylglycerolsn-glycerol-3-phosphate 3-phosphatidyltransferase (EC 2.7.8.5), encoded by SAY_RS17575.
- fa12coa,Anteiso-C17:0 CoA Anteisoheptadecanoyl-CoA + Glycerol 3-phosphate → 1-anteisoheptadecanoyl-sn-glycerol 3-phosphate (14-methyl-hexadecanoyl, anteiso-C17) + Coenzyme A in the cytosol. anteisoheptadecanoyl-glycerol-3-phosphate O-acyltransferase (EC 2.3.1.15), encoded by SAY_RS17415 and SAY_RS10740.
- 1-anteisoheptadecanoyl-sn-glycerol 3-phosphate (14-methyl-hexadecanoyl, anteiso-C17) + fa12coa,Anteiso-C17:0 CoA Anteisoheptadecanoyl-CoA → Coenzyme A + 1,2-dianteisoheptadecanoyl-sn-glycerol 3-phosphate (14-methyl-hexadecanoyl, anteiso-C17) in the cytosol. anteisoheptadecanoyl-1-acylglycerol-3-phosphate O-acyltransferase (EC 2.3.1.51), encoded by SAY_RS15585.
- CTP + proton + 1,2-dianteisoheptadecanoyl-sn-glycerol 3-phosphate (14-methyl-hexadecanoyl, anteiso-C17) → CDP-1,2-dianteisoheptadecanoylglycerol (14-methyl-hexadecanoyl, anteiso-C17) + Diphosphate in the cytosol. anteisoheptadecanoyl-phosphatidate cytidylyltransferase (EC 2.7.7.41), encoded by SAY_RS14585.
- CDP-1,2-dianteisoheptadecanoylglycerol (14-methyl-hexadecanoyl, anteiso-C17) + Glycerol 3-phosphate → CMP + proton + Phosphatidylglycerophosphate (14-methyl-hexadecanoyl, anteiso-C17) in the cytosol. anteisoheptadecanoyl-CDPdiacylglycerolsn-glycerol-3-phosphate 3-phosphatidyltransferase (EC 2.7.8.5), encoded by SAY_RS17575.
- Water + Phosphatidylglycerophosphate (14-methyl-hexadecanoyl, anteiso-C17) → Phosphatidylglycerol (14-methyl-hexadecanoyl, anteiso-C17) + hydrogenphosphate in the cytosol. anteisoheptadecanoyl-Phosphatidylglycerophosphate phosphohydrolase (EC 3.1.3.27), no gene assigned.
- CDP-1,2-dianteisoheptadecanoylglycerol (14-methyl-hexadecanoyl, anteiso-C17) + L-serine → CMP + proton + Phosphatidylserine (14-methyl-hexadecanoyl, anteiso-C17) in the cytosol. anteisoheptadecanoyl-CDPdiacylglycerol-serine O-phosphatidyltransferase (EC 2.7.8.8), no gene assigned.
- proton + Phosphatidylserine (14-methyl-hexadecanoyl, anteiso-C17) → Carbon dioxide + Phosphatidylethanolamine (14-methyl-hexadecanoyl, anteiso-C17) in the cytosol. anteisoheptadecanoyl-phosphatidylserine decarboxylase (EC 4.1.1.65), no gene assigned.
- Water + 1,2-dianteisoheptadecanoyl-sn-glycerol 3-phosphate (14-methyl-hexadecanoyl, anteiso-C17) → 1,2-Dianteisoheptadecanoyl-sn-glycerol + hydrogenphosphate in the cytosol. anteisoheptadecanoyl-phosphatidic acid phosphatase (EC 3.1.3.4), no gene assigned.
- 1,2-Dianteisoheptadecanoyl-sn-glycerol + UDPglucose ⇌ proton + Monoglucosyl-1,2 dianteisoheptadecanoylglycerol + UDP in the cytosol. anteisoheptadecanoyl-UDP-glucosyltransferase (monoglucosyl), no gene assigned.
- Monoglucosyl-1,2 dianteisoheptadecanoylglycerol + UDPglucose ⇌ Diglucosyl-1,2 dianteisoheptadecanoylglycerol + proton + UDP in the cytosol. anteisoheptadecanoyl-UDP-glucosyltransferase (diglucosyl), no gene assigned.
- 1,2-Dianteisoheptadecanoyl-sn-glycerol + ATP → ADP + proton + 1,2-dianteisoheptadecanoyl-sn-glycerol 3-phosphate (14-methyl-hexadecanoyl, anteiso-C17) in the cytosol. anteisoheptadecanoyl-Diacylglycerol kinase (EC 2.7.1.107), encoded by SAY_RS14185.
- Glycerol 3-phosphate + proton + fa1coa,Iso-C14:0 CoA Isotetradecanoyl-CoA → 1-isotetradecanoyl-sn-glycerol 3-phosphate (12-methyl-tridecanoyl, iso-C14) + Coenzyme A in the cytosol. isotetradecanoyl-glycerol-3-phosphate O-acyltransferase (EC 2.3.1.15), encoded by SAY_RS10740 and SAY_RS17415.
- 1-isotetradecanoyl-sn-glycerol 3-phosphate (12-methyl-tridecanoyl, iso-C14) + fa1coa,Iso-C14:0 CoA Isotetradecanoyl-CoA → Coenzyme A + proton + 1,2-diisotetradecanoyl-sn-glycerol 3-phosphate (12-methyl-tridecanoyl, iso-C14) in the cytosol. isotetradecanoyl-1-acylglycerol-3-phosphate O-acyltransferase (EC 2.3.1.51), encoded by SAY_RS15585.
- CTP + proton + 1,2-diisotetradecanoyl-sn-glycerol 3-phosphate (12-methyl-tridecanoyl, iso-C14) → CDP-1,2-diisotetradecanoylglycerol (12-methyl-tridecanoyl, iso-C14) + Diphosphate in the cytosol. isotetradecanoyl-phosphatidate cytidylyltransferase (EC 2.7.7.41), encoded by SAY_RS14585.
- CDP-1,2-diisotetradecanoylglycerol (12-methyl-tridecanoyl, iso-C14) + Glycerol 3-phosphate → CMP + proton + Phosphatidylglycerophosphate (12-methyltridecanoyl, iso-C14) in the cytosol. isotetradecanoyl-CDPdiacylglycerolsn-glycerol-3-phosphate 3-phosphatidyltransferase (EC 2.7.8.5), encoded by SAY_RS17575.
- Glycerol 3-phosphate + proton + fa3coa,Iso-C15:0 CoA Isopentadecanoyl-CoA → 1-isopentadecanoyl-sn-glycerol 3-phosphate (13-methyl-tetradecanoyl, iso-C15) + Coenzyme A in the cytosol. isopentadecanoyl-glycerol-3-phosphate O-acyltransferase (EC 2.3.1.15), encoded by SAY_RS17415 and SAY_RS10740.
- 1-isopentadecanoyl-sn-glycerol 3-phosphate (13-methyl-tetradecanoyl, iso-C15) + fa3coa,Iso-C15:0 CoA Isopentadecanoyl-CoA → Coenzyme A + proton + 1,2-diisopentadecanoyl-sn-glycerol 3-phosphate (13-methyl-tetradecanoyl, iso-C15) in the cytosol. isopentadecanoyl-1-acylglycerol-3-phosphate O-acyltransferase (EC 2.3.1.51), encoded by SAY_RS15585.
- CTP + proton + 1,2-diisopentadecanoyl-sn-glycerol 3-phosphate (13-methyl-tetradecanoyl, iso-C15) → CDP-1,2-diisopentadecanoylglycerol (13-methyl-tetradecanoyl, iso-C15) + Diphosphate in the cytosol. isopentadecanoyl-phosphatidate cytidylyltransferase (EC 2.7.7.41), encoded by SAY_RS14585.
- CDP-1,2-diisopentadecanoylglycerol (13-methyl-tetradecanoyl, iso-C15) + Glycerol 3-phosphate → CMP + proton + Phosphatidylglycerophosphate (13-methyltetradecanoyl, iso-C15) in the cytosol. isopentadecanoyl-CDPdiacylglycerolsn-glycerol-3-phosphate 3-phosphatidyltransferase (EC 2.7.8.5), encoded by SAY_RS17575.
- Glycerol 3-phosphate + proton + fa6coa,Iso-C16:0 CoA Isohexadecanoyl-CoA → 1-isohexadecanoyl-sn-glycerol 3-phosphate (14-methyl-pentadecanoyl, iso-C16) + Coenzyme A in the cytosol. isohexadecanoyl-glycerol-3-phosphate O-acyltransferase (EC 2.3.1.15), encoded by SAY_RS10740 and SAY_RS17415.
- 1-isohexadecanoyl-sn-glycerol 3-phosphate (14-methyl-pentadecanoyl, iso-C16) + fa6coa,Iso-C16:0 CoA Isohexadecanoyl-CoA → Coenzyme A + proton + 1,2-diisohexadecanoyl-sn-glycerol 3-phosphate (14-methyl-pentadecanoyl, iso-C16) in the cytosol. isohexadecanoyl-1-acylglycerol-3-phosphate O-acyltransferase (EC 2.3.1.51), encoded by SAY_RS15585.
- CTP + proton + 1,2-diisohexadecanoyl-sn-glycerol 3-phosphate (14-methyl-pentadecanoyl, iso-C16) → CDP-1,2-diisohexadecanoylglycerol (14-methyl-pentadecanoyl, iso-C16) + Diphosphate in the cytosol. isohexadecanoyl-phosphatidate cytidylyltransferase (EC 2.7.7.41), encoded by SAY_RS14585.
- CDP-1,2-diisohexadecanoylglycerol (14-methyl-pentadecanoyl, iso-C16) + Glycerol 3-phosphate → CMP + proton + Phosphatidylglycerophosphate (14-methylpentadecanoyl, iso-C16) in the cytosol. isohexadecanoyl-CDPdiacylglycerolsn-glycerol-3-phosphate 3-phosphatidyltransferase (EC 2.7.8.5), encoded by SAY_RS17575.
- Glycerol 3-phosphate + fa11coa, Iso-C17:0 CoA Isoheptadecanoyl-CoA → 1-isoheptadecanoyl-sn-glycerol 3-phosphate (15-methyl-hexadecanoyl, iso-C17) + Coenzyme A in the cytosol. isoheptadecanoyl-glycerol-3-phosphate O-acyltransferase (EC 2.3.1.15), encoded by SAY_RS10740 and SAY_RS17415.
- 1-isoheptadecanoyl-sn-glycerol 3-phosphate (15-methyl-hexadecanoyl, iso-C17) + fa11coa, Iso-C17:0 CoA Isoheptadecanoyl-CoA → Coenzyme A + 1,2-diisoheptadecanoyl-sn-glycerol 3-phosphate (15-methyl-hexadecanoyl, iso-C17) in the cytosol. isoheptadecanoyl-1-acylglycerol-3-phosphate O-acyltransferase (EC 2.3.1.51), encoded by SAY_RS15585.
- CTP + proton + 1,2-diisoheptadecanoyl-sn-glycerol 3-phosphate (15-methyl-hexadecanoyl, iso-C17) → CDP-1,2-diisoheptadecanoylglycerol (15-methyl-hexadecanoyl, iso-C17) + Diphosphate in the cytosol. isoheptadecanoyl-phosphatidate cytidylyltransferase (EC 2.7.7.41), encoded by SAY_RS14585.
- CDP-1,2-diisoheptadecanoylglycerol (15-methyl-hexadecanoyl, iso-C17) + Glycerol 3-phosphate → CMP + proton + Phosphatidylglycerophosphate (15-methyl-hexadecanoyl, iso-C17) in the cytosol. isoheptadecanoyl-CDPdiacylglycerolsn-glycerol-3-phosphate 3-phosphatidyltransferase (EC 2.7.8.5), encoded by SAY_RS17575.
- Water + Phosphatidylglycerophosphate (15-methyl-hexadecanoyl, iso-C17) → Phosphatidylglycerol (15-methyl-hexadecanoyl, iso-C17) + hydrogenphosphate in the cytosol. isoheptadecanoyl-Phosphatidylglycerophosphate phosphohydrolase (EC 3.1.3.27), no gene assigned.
- CDP-1,2-diisoheptadecanoylglycerol (15-methyl-hexadecanoyl, iso-C17) + L-serine → CMP + proton + Phosphatidylserine (15-methyl-hexadecanoyl, iso-C17) in the cytosol. isoheptadecanoyl-CDPdiacylglycerol-serine O-phosphatidyltransferase (EC 2.7.8.8), no gene assigned.
- proton + Phosphatidylserine (15-methyl-hexadecanoyl, iso-C17) → Carbon dioxide + Phosphatidylethanolamine (15-methyl-hexadecanoyl, iso-C17) in the cytosol. isoheptadecanoyl-phosphatidylserine decarboxylase (EC 4.1.1.65), no gene assigned.
- Water + 1,2-diisoheptadecanoyl-sn-glycerol 3-phosphate (15-methyl-hexadecanoyl, iso-C17) → 1,2-Diisoheptadecanoyl-sn-glycerol + hydrogenphosphate in the cytosol. isoheptadecanoyl-phosphatidic acid phosphatase (EC 3.1.3.4), no gene assigned.
- 1,2-Diisoheptadecanoyl-sn-glycerol + ATP → ADP + proton + 1,2-diisoheptadecanoyl-sn-glycerol 3-phosphate (15-methyl-hexadecanoyl, iso-C17) in the cytosol. isoheptadecanoyl-Diacylglycerol kinase (EC 2.7.1.107), encoded by SAY_RS14185.
- CTP + Glycerol 3-phosphate + proton → CDPglycerol + Diphosphate in the cytosol. glycerol-3-phosphate cytidylyltransferase (EC 2.7.7.39), encoded by SAY_RS08495.
- Glycerol 3-phosphate + Nicotinamide adenine dinucleotide ⇌ Dihydroxyacetone phosphate + proton + Nicotinamide adenine dinucleotide - reduced in the cytosol. Glycerol-3-Phosphate Dehydrogenase (NAD) (EC 1.1.1.94), encoded by SAY_RS11240.
- Dihydroxyacetone phosphate + Water → glycerone + hydrogenphosphate in the cytosol. Alkaline Phosphatase (EC 3.1.3.1), encoded by SAY_RS16755 or SAY_RS20855.
- Glycerol 3-phosphate + Nicotinamide adenine dinucleotide phosphate → Dihydroxyacetone phosphate + proton + Nicotinamide adenine dinucleotide phosphate - reduced in the cytosol. glycerol-3-phosphate dehydrogenase (NADP) (EC 1.1.1.94), encoded by SAY_RS11240.
- Glycerol 3-phosphate + O2 → Dihydroxyacetone phosphate + Hydrogen peroxide in the cytosol. glycerol 3 phosphate oxidase (EC 1.1.3.21), encoded by SAY_RS12085.
- CDP-1,2-dioctadecanoylglycerol + L-serine → CMP + proton + phosphatidylserine (dioctadecanoyl, n-C18:0) in the cytosol. Phosphatidylserine syntase (n-C18:0) (EC 2.7.8.8), no gene assigned.
- proton + phosphatidylserine (dioctadecanoyl, n-C18:0) → Carbon dioxide + phosphatidylethanolamine (dioctadecanoyl, n-C18:0) in the cytosol. Phosphatidylserine decarboxylase (n-C18:0) (EC 4.1.1.65), no gene assigned.
- 1,2-Diacyl-sn-glycerol (didodecanoyl, n-C12:0) + ATP → ADP + proton + 1,2-didodecanoyl-sn-glycerol 3-phosphate in the cytosol. diacylglycerol kinase (n-C12:0) (EC 2.7.1.107), encoded by SAY_RS14185.
- 1,2-Diacyl-sn-glycerol (ditetradecanoyl, n-C14:0) + ATP → ADP + proton + 1,2-ditetradecanoyl-sn-glycerol 3-phosphate in the cytosol. diacylglycerol kinase (n-C14:0) (EC 2.7.1.107), encoded by SAY_RS14185.
- 1,2-Diacyl-sn-glycerol (ditetradec-7-enoyl, n-C14:1) + ATP → ADP + proton + 1,2-ditetradec-7-enoyl-sn-glycerol 3-phosphate in the cytosol. diacylglycerol kinase (n-C14:1) (EC 2.7.1.107), encoded by SAY_RS14185.
- 1,2-Diacyl-sn-glycerol (dihexadecanoyl, n-C16:0) + ATP → ADP + proton + 1,2-dihexadecanoyl-sn-glycerol 3-phosphate in the cytosol. diacylglycerol kinase (n-C16:0) (EC 2.7.1.107), encoded by SAY_RS14185.
- 1,2-Diacyl-sn-glycerol (dihexadec-9-enoyl, n-C16:1) + ATP → ADP + proton + 1,2-dihexadec-9-enoyl-sn-glycerol 3-phosphate in the cytosol. diacylglycerol kinase (n-C16:1) (EC 2.7.1.107), encoded by SAY_RS14185.
- 1,2-Diacyl-sn-glycerol (dioctadec-11-enoyl, n-C18:1) + ATP → ADP + proton + 1,2-dioctadec-11-enoyl-sn-glycerol 3-phosphate in the cytosol. diacylglycerol kinase (n-C18:1) (EC 2.7.1.107), encoded by SAY_RS14185.
- sn-Glycero-3-phosphocholine + Water → Choline + Glycerol 3-phosphate + proton in the cytosol. Glycerophosphodiester Phosphodiesterase (Glycerophosphocholine) (EC 3.1.4.2, 3.1.4.46), encoded by SAY_RS11975 or SAY_RS06515 or SAY_RS13260.
- 1,2-Dianteisopentadecanoyl-sn-glycerol + ATP → ADP + proton + 1,2-dianteisopentadecanoyl-sn-glycerol 3-phosphate (12-methyl-tetradecanoyl, anteiso-C15) in the cytosol. anteisopentadecanoyl-Diacylglycerol kinase (EC 2.7.1.107), encoded by SAY_RS14185.
- 1,2-Diisohexadecanoyl-sn-glycerol + ATP → ADP + proton + 1,2-diisohexadecanoyl-sn-glycerol 3-phosphate (14-methyl-pentadecanoyl, iso-C16) in the cytosol. isohexadecanoyl-Diacylglycerol kinase (EC 2.7.1.107), encoded by SAY_RS14185.
- 1,2-Diisopentadecanoyl-sn-glycerol + ATP → ADP + proton + 1,2-diisopentadecanoyl-sn-glycerol 3-phosphate (13-methyl-tetradecanoyl, iso-C15) in the cytosol. isopentadecanoyl-Diacylglycerol kinase (EC 2.7.1.107), encoded by SAY_RS14185.
- 1,2-Diisotetradecanoyl-sn-glycerol + ATP → ADP + proton + 1,2-diisotetradecanoyl-sn-glycerol 3-phosphate (12-methyl-tridecanoyl, iso-C14) in the cytosol. isotetradecanoyl-Diacylglycerol kinase (EC 2.7.1.107), encoded by SAY_RS14185.
- 1-Acyl-sn-glycero-3-phosphoethanolamine (n-C12:0) + Water → laurate + sn-Glycero-3-phosphoethanolamine + proton in the cytosol. Lysophospholipase L1 (2-acylglycerophosphoethanolamine, n-C12:0) (EC 3.1.1.5), encoded by SAY_RS18750.
- sn-Glycero-3-phosphoethanolamine + Water → Ethanolamine + Glycerol 3-phosphate + proton in the cytosol. Glycerophosphodiester phosphodiesterase (Glycerophosphoethanolamine) (EC 3.1.4.46), encoded by SAY_RS06515 or SAY_RS11975 or SAY_RS13260.
- 1-Acyl-sn-glycero-3-phosphoethanolamine (n-C14:0) + Water → sn-Glycero-3-phosphoethanolamine + proton + tetradecanoate (n-C14:0) in the cytosol. Lysophospholipase L1 (2-acylglycerophosphoethanolamine, n-C14:0) (EC 3.1.1.5), encoded by SAY_RS18750.
- 1-Acyl-sn-glycero-3-phosphoethanolamine (n-C14:1) + Water → sn-Glycero-3-phosphoethanolamine + proton + tetradecenoate (n-C14:1) in the cytosol. Lysophospholipase L1 (2-acylglycerophosphoethanolamine, n-C14:1) (EC 3.1.1.5), encoded by SAY_RS18750.
- 1-Acyl-sn-glycero-3-phosphoethanolamine (n-C16:0) + Water → sn-Glycero-3-phosphoethanolamine + proton + Hexadecanoate (n-C16:0) in the cytosol. Lysophospholipase L1 (2-acylglycerophosphoethanolamine, n-C16:0) (EC 3.1.1.5), encoded by SAY_RS18750.
- 1-Acyl-sn-glycero-3-phosphoethanolamine (n-C16:1) + Water → sn-Glycero-3-phosphoethanolamine + proton + Hexadecenoate (n-C16:1) in the cytosol. Lysophospholipase L1 (2-acylglycerophosphoethanolamine, n-C16:1) (EC 3.1.1.5), encoded by SAY_RS18750.
- 1-Acyl-sn-glycero-3-phosphoethanolamine (n-C18:0) + Water → sn-Glycero-3-phosphoethanolamine + proton + octadecanoate (n-C18:0) in the cytosol. Lysophospholipase L1 (2-acylglycerophosphoethanolamine, n-C18:0) (EC 3.1.1.5), encoded by SAY_RS18750.
- 1-Acyl-sn-glycero-3-phosphoethanolamine (n-C18:1) + Water → sn-Glycero-3-phosphoethanolamine + proton + octadecenoate (n-C18:1) in the cytosol. Lysophospholipase L1 (2-acylglycerophosphoethanolamine, n-C18:1) (EC 3.1.1.5), encoded by SAY_RS18750.
- 1-Acyl-sn-glycero-3-phosphoglycerol (n-C12:0) + Water → laurate + Glycerophosphoglycerol + proton in the cytosol. Lysophospholipase L1 (2-acylglycerophosphoglycerol, n-C12:0) (EC 3.1.1.5), encoded by SAY_RS18750.
- Glycerophosphoglycerol + Water → Glycerol 3-phosphate + Glycerol + proton in the cytosol. Glycerophosphodiester phosphodiesterase (Glycerophosphoglycerol) (EC 3.1.4.46), encoded by SAY_RS13260 or SAY_RS06515 or SAY_RS11975.
- 1-Acyl-sn-glycero-3-phosphoglycerol (n-C14:0) + Water → Glycerophosphoglycerol + proton + tetradecanoate (n-C14:0) in the cytosol. Lysophospholipase L1 (2-acylglycerophosphoglycerol, n-C14:0) (EC 3.1.1.5), encoded by SAY_RS18750.
- 1-Acyl-sn-glycero-3-phosphoglycerol (n-C14:1) + Water → Glycerophosphoglycerol + proton + tetradecenoate (n-C14:1) in the cytosol. Lysophospholipase L1 (2-acylglycerophosphoglycerol, n-C14:1) (EC 3.1.1.5), encoded by SAY_RS18750.
- 1-Acyl-sn-glycero-3-phosphoglycerol (n-C16:0) + Water → Glycerophosphoglycerol + proton + Hexadecanoate (n-C16:0) in the cytosol. Lysophospholipase L1 (2-acylglycerophosphoglycerol, n-C16:0) (EC 3.1.1.5), encoded by SAY_RS18750.
- 1-Acyl-sn-glycero-3-phosphoglycerol (n-C16:1) + Water → Glycerophosphoglycerol + proton + Hexadecenoate (n-C16:1) in the cytosol. Lysophospholipase L1 (2-acylglycerophosphoglycerol, n-C16:1) (EC 3.1.1.5), encoded by SAY_RS18750.
- 1-Acyl-sn-glycero-3-phosphoglycerol (n-C18:0) + Water → Glycerophosphoglycerol + proton + octadecanoate (n-C18:0) in the cytosol. Lysophospholipase L1 (2-acylglycerophosphoglycerol, n-C18:0) (EC 3.1.1.5), encoded by SAY_RS18750.
- 1-Acyl-sn-glycero-3-phosphoglycerol (n-C18:1) + Water → Glycerophosphoglycerol + proton + octadecenoate (n-C18:1) in the cytosol. Lysophospholipase L1 (2-acylglycerophosphoglycerol, n-C18:1) (EC 3.1.1.5), encoded by SAY_RS18750.
- 2-dodecanoyl-sn-glycerol 3-phosphate + Water → laurate + Glycerol 3-phosphate + 2 proton in the cytosol. Lysophospholipase L2 (2-acylglycerophosphotidate, n-C12:0) (EC 3.1.1.5), encoded by SAY_RS18750.
- 2-tetradecanoyl-sn-glycerol 3-phosphate + Water → Glycerol 3-phosphate + 2 proton + tetradecanoate (n-C14:0) in the cytosol. Lysophospholipase L2 (2-acylglycerophosphotidate, n-C14:0) (EC 3.1.1.5), encoded by SAY_RS18750.
- 2-tetradec-7-enoyl-sn-glycerol 3-phosphate + Water → Glycerol 3-phosphate + 2 proton + tetradecenoate (n-C14:1) in the cytosol. Lysophospholipase L2 (2-acylglycerophosphotidate, n-C14:1) (EC 3.1.1.5), encoded by SAY_RS18750.
- 2-hexadecanoyl-sn-glycerol 3-phosphate + Water → Glycerol 3-phosphate + 2 proton + Hexadecanoate (n-C16:0) in the cytosol. Lysophospholipase L2 (2-acylglycerophosphotidate, n-C16:0) (EC 3.1.1.5), encoded by SAY_RS18750.
- 2-hexadec-9-enoyl-sn-glycerol 3-phosphate + Water → Glycerol 3-phosphate + 2 proton + Hexadecenoate (n-C16:1) in the cytosol. Lysophospholipase L2 (2-acylglycerophosphotidate, n-C16:1) (EC 3.1.1.5), encoded by SAY_RS18750.
- 2-octadecanoyl-sn-glycerol 3-phosphate + Water → Glycerol 3-phosphate + 2 proton + octadecanoate (n-C18:0) in the cytosol. Lysophospholipase L2 (2-acylglycerophosphotidate, n-C18:0) (EC 3.1.1.5), encoded by SAY_RS18750.
- 2-octadec-11-enoyl-sn-glycerol 3-phosphate + Water → Glycerol 3-phosphate + 2 proton + octadecenoate (n-C18:1) in the cytosol. Lysophospholipase L2 (2-acylglycerophosphotidate, n-C18:1) (EC 3.1.1.5), encoded by SAY_RS18750.
- 2-Acyl-sn-glycero-3-phosphoethanolamine (n-C12:0) + Water → laurate + sn-Glycero-3-phosphoethanolamine + proton in the cytosol. Lysophospholipase L2 (2-acylglycerophosphoethanolamine, n-C12:0) (EC 3.1.1.5), encoded by SAY_RS18750.
- 2-Acyl-sn-glycero-3-phosphoethanolamine (n-C14:0) + Water → sn-Glycero-3-phosphoethanolamine + proton + tetradecanoate (n-C14:0) in the cytosol. Lysophospholipase L2 (2-acylglycerophosphoethanolamine, n-C14:0) (EC 3.1.1.5), encoded by SAY_RS18750.
- 2-Acyl-sn-glycero-3-phosphoethanolamine (n-C14:1) + Water → sn-Glycero-3-phosphoethanolamine + proton + tetradecenoate (n-C14:1) in the cytosol. Lysophospholipase L2 (2-acylglycerophosphoethanolamine, n-C14:1) (EC 3.1.1.5), encoded by SAY_RS18750.
- 2-Acyl-sn-glycero-3-phosphoethanolamine (n-C16:0) + Water → sn-Glycero-3-phosphoethanolamine + proton + Hexadecanoate (n-C16:0) in the cytosol. Lysophospholipase L2 (2-acylglycerophosphoethanolamine, n-C16:0) (EC 3.1.1.5), encoded by SAY_RS18750.
- 2-Acyl-sn-glycero-3-phosphoethanolamine (n-C16:1) + Water → sn-Glycero-3-phosphoethanolamine + proton + Hexadecenoate (n-C16:1) in the cytosol. Lysophospholipase L2 (2-acylglycerophosphoethanolamine, n-C16:1) (EC 3.1.1.5), encoded by SAY_RS18750.
- 2-Acyl-sn-glycero-3-phosphoethanolamine (n-C18:0) + Water → sn-Glycero-3-phosphoethanolamine + proton + octadecanoate (n-C18:0) in the cytosol. Lysophospholipase L2 (2-acylglycerophosphoethanolamine, n-C18:0) (EC 3.1.1.5), encoded by SAY_RS18750.
- 2-Acyl-sn-glycero-3-phosphoethanolamine (n-C18:1) + Water → sn-Glycero-3-phosphoethanolamine + proton + octadecenoate (n-C18:1) in the cytosol. Lysophospholipase L2 (2-acylglycerophosphoethanolamine, n-C18:1) (EC 3.1.1.5), encoded by SAY_RS18750.
- 2-Acyl-sn-glycero-3-phosphoglycerol (n-C12:0) + Water → laurate + Glycerophosphoglycerol + proton in the cytosol. Lysophospholipase L2 (2-acylglycerophosphoglycerol, n-C12:0) (EC 3.1.1.5), encoded by SAY_RS18750.
- 2-Acyl-sn-glycero-3-phosphoglycerol (n-C14:0) + Water → Glycerophosphoglycerol + proton + tetradecanoate (n-C14:0) in the cytosol. Lysophospholipase L2 (2-acylglycerophosphoglycerol, n-C14:0) (EC 3.1.1.5), encoded by SAY_RS18750.
- 2-Acyl-sn-glycero-3-phosphoglycerol (n-C14:1) + Water → Glycerophosphoglycerol + proton + tetradecenoate (n-C14:1) in the cytosol. Lysophospholipase L2 (2-acylglycerophosphoglycerol, n-C14:1) (EC 3.1.1.5), encoded by SAY_RS18750.
- 2-Acyl-sn-glycero-3-phosphoglycerol (n-C16:0) + Water → Glycerophosphoglycerol + proton + Hexadecanoate (n-C16:0) in the cytosol. Lysophospholipase L2 (2-acylglycerophosphoglycerol, n-C16:0) (EC 3.1.1.5), encoded by SAY_RS18750.
- 2-Acyl-sn-glycero-3-phosphoglycerol (n-C16:1) + Water → Glycerophosphoglycerol + proton + Hexadecenoate (n-C16:1) in the cytosol. Lysophospholipase L2 (2-acylglycerophosphoglycerol, n-C16:1) (EC 3.1.1.5), encoded by SAY_RS18750.
- 2-Acyl-sn-glycero-3-phosphoglycerol (n-C18:0) + Water → Glycerophosphoglycerol + proton + octadecanoate (n-C18:0) in the cytosol. Lysophospholipase L2 (2-acylglycerophosphoglycerol, n-C18:0) (EC 3.1.1.5), encoded by SAY_RS18750.
- 2-Acyl-sn-glycero-3-phosphoglycerol (n-C18:1) + Water → Glycerophosphoglycerol + proton + octadecenoate (n-C18:1) in the cytosol. Lysophospholipase L2 (2-acylglycerophosphoglycerol, n-C18:1) (EC 3.1.1.5), encoded by SAY_RS18750.

Genes: SAY_RS16485, SAY_RS15585, SAY_RS16755, SAY_RS20855, SAY_RS10585, SAY_RS05810, SAY_RS14185, SAY_RS14585, SAY_RS10740, SAY_RS17415, SAY_RS08495, SAY_RS11240, SAY_RS12085, SAY_RS09390, SAY_RS17550, SAY_RS07040, SAY_RS12090, SAY_RS11975, SAY_RS06515, SAY_RS13260, SAY_RS18750, SAY_RS17575